Phospholipid Biosynthesis CL(10:0/12:0/10:0/12:0) (SMP0549604)

Organism: Parabacteroides goldsteinii dnLKV18
Category: Metabolite Pathway / Metabolic
Propagated by homology from SMP0001761

Summary:
Phospholipids are membrane components in E. coli. The major phospholipids of E. coli are phosphatidylethanolamine, phosphatidylglycerol, and cardiolipin. All phospholipids contain sn-glycerol-3-phosphate esterified with fatty acids at the sn-1 and sn-2 positions. The reaction starts from a glycerone phosphate (dihydroxyacetone phosphate) produced in glycolysis. The glycerone phosphate is transformed into an sn-glycerol 3-phosphate (glycerol 3 phosphate) by NADPH-driven glycerol-3-phosphate dehydrogenase. sn-Glycerol 3-phosphate is transformed to a 1-acyl-sn-glycerol 3-phosphate (lysophosphatidic acid). This can be achieved by an sn-glycerol-3-phosphate acyltransferase that interacts either with a long-chain acyl-CoA or with an acyl-[acp]. The 1-acyl-sn-glycerol 3-phosphate is transformed into a 1,2-diacyl-sn-glycerol 3-phosphate (phosphatidic acid) through a 1-acylglycerol-3-phosphate O-acyltransferase. This compound is then converted into a CPD-diacylglycerol through a CTP phosphatidate cytididyltransferase. CPD-diacylglycerol can be transformed either into an L-1-phosphatidylserine or an L-1-phosphatidylglycerol-phosphate through a phosphatidylserine synthase or a phosphatidylglycerophosphate synthase, respectively. The L-1-phosphatidylserine transforms into L-1-phosphatidylethanolamine through a phosphatidylserine decarboxylase. On the other hand, L-1-phosphatidylglycerol-phosphate gets transformed into an L-1-phosphatidyl-glycerol through a phosphatidylglycerophosphatase. These 2 products combine to produce a cardiolipin and an ethanolamine. The L-1 phosphatidyl-glycerol can also interact with cardiolipin synthase resulting in a glycerol and a cardiolipin.